One subsystem of 658665.0 (lanl/friendlyNets), a genome-scale metabolic model of Dorea sp. D27: 3 reactions and 3 genes.
The model file names no subsystems; reactions are grouped by the subsystem or pathway that their identifiers have in BiGG, VMH, KEGG or MetaCyc, so a group may be only a fragment of its pathway.

- 3-phosphoadenylylsulfate + trdrd → Adenosine 3-5-bisphosphate + H+ + Sulfite + trdox in the cytosol. adenosine 3',5'-bisphosphate,sulfite:oxidized-thioredoxin oxidoreductase (3'-phosphoadenosine-5'-phosphosulfate -forming) (EC 1.8.4.8), encoded by WP_049728478.1 or WP_049727181.1 or WP_006443888.1.
- 2 Cytochrome c3+ + H2S → H+ + S + 2 Cytochrome c2+ in the cytosol. hydrogen-sulfide:flavocytochrome c oxidoreductase (EC 1.8.2.3), no gene assigned.
- 5 H2O + 8 Cytochrome c3+ + H2S2O3 → 2 Sulfate + 11 H+ + 8 Cytochrome c2+ in the cytosol. rxn40040_c0, no gene assigned.

Subsystem: Sulfur metabolism